AGORA2 Enterococcus faecium EnGen0375: Vitamin B2 metabolism
Organism: Enterococcus faecium EnGen0375
6 reactions and 9 genes.

1. Ferroxidase, EC 1.16.3.1
   4 Fe2+ + 4 H+ + O2 -> 4 Fe3+ + 2 H2O  (cytosol)
   Genes: I575_RS07785

2. GTP diphosphokinase, EC 2.7.6.5
   ATP + GTP -> AMP + Guanosine 3-diphosphate 5-triphosphate + H+  (cytosol)
   Genes: I575_RS14450 or (E6A31_RS11775 or yjbM or I575_RS14340)

3. Riboflavin Kinase, EC 2.7.1.26
   ATP + Riboflavin -> ADP + FMN + H+  (cytosol)
   Genes: 1138937.4.1232_17_19.peg

4. FMN Adenylyltransferase, EC 2.7.7.2
   ATP + FMN + H+ -> FAD + Diphosphate  (cytosol)
   Genes: 1138937.4.1232_17_19.peg

5. FMN reductase, EC 1.5.1.29
   FMN + H+ + NADH -> Reduced FMN + NAD+  (cytosol)
   Genes: WP_002339142.1 or WP_016922376.1

6. riboflavin synthase, EC 2.5.1.9
   4-(1-D-Ribitylamino)-5-aminouracil + 3,4-dihydroxy-2-butanone 4-phosphate -> 6,7-Dimethyl-8-(1-D-ribityl)lumazine + 2 H2O + phosphate  (cytosol)
   Genes: 1138937.4.2395_8.peg

Genes: I575_RS07785, 1138937.4.1232_17_19.peg, WP_002339142.1, WP_016922376.1, I575_RS14450, E6A31_RS11775, yjbM, I575_RS14340, 1138937.4.2395_8.peg